ecModel_batch (SysBioChalmers/EnzymeConstrained_humanModels): Drug metabolism (part 5 of 6)
Organism: Homo sapiens
1076 reactions and 55 genes.

704. 6BHGLZGLCitr
   6-beta-OH-gliclazide-glucuronide [endoplasmic reticulum] → 6-beta-OH-gliclazide-glucuronide [cytosol]

705. excretion of 6-beta-OH-gliclazide-glucuronide into bile (6BHGLZGLCABCt)
   ATP [cytosol] + H2O [cytosol] + 6-beta-OH-gliclazide-glucuronide [cytosol] → ADP [cytosol] + H+ [cytosol] + Pi [cytosol] + 6-beta-OH-gliclazide-glucuronide [extracellular]

706. excretion of 6-beta-OH-gliclazide-glucuronide into hepatic vein (reversible) (6BHGLZGLCtev_REV)
   6-beta-OH-gliclazide-glucuronide [extracellular] → 6-beta-OH-gliclazide-glucuronide [cytosol]

707. excretion of 6-beta-OH-gliclazide-glucuronide into hepatic vein (6BHGLZGLCtev)
   6-beta-OH-gliclazide-glucuronide [cytosol] → 6-beta-OH-gliclazide-glucuronide [extracellular]

708. 6BHGLZGLCitr (reversible) (6BHGLZGLCitr_REV)
   6-beta-OH-gliclazide-glucuronide [cytosol] → 6-beta-OH-gliclazide-glucuronide [endoplasmic reticulum]

709. 6BHGLZitr
   6-beta-OH-gliclazide [endoplasmic reticulum] → 6-beta-OH-gliclazide [cytosol]

710. uptake of 6-beta-hydroxy-lovastatin by hepatocytes (6HLVSTthep)
   6'-beta-hydroxy-lovastatin lactone form [extracellular] → 6'-beta-hydroxy-lovastatin lactone form [cytosol]

711. uptake of 6-beta-hydroxy-lovastatin by hepatocytes (reversible) (6HLVSTthep_REV)
   6'-beta-hydroxy-lovastatin lactone form [cytosol] → 6'-beta-hydroxy-lovastatin lactone form [extracellular]

712. 6HLVSTitr (reversible) (6HLVSTitr_REV)
   6'-beta-hydroxy-lovastatin lactone form [cytosol] → 6'-beta-hydroxy-lovastatin lactone form [endoplasmic reticulum]

713. 6HLVSTitr
   6'-beta-hydroxy-lovastatin lactone form [endoplasmic reticulum] → 6'-beta-hydroxy-lovastatin lactone form [cytosol]

714. conversion of lactone form of 6-beta-hydroxy-lovastatin to acid form (No1) (6HLVSTAChepNo1)
   H2O [cytosol] + 6'-beta-hydroxy-lovastatin lactone form [cytosol] + 2.2011e-08 prot_Q15166 [extracellular] → H+ [cytosol] + 6'-beta-hydroxy-lovastatin-acid form [cytosol]
   Genes: PON3

715. acid catalyzed rearrangement of 6-beta-hydroxy-lovastatin-acid form (ISOLVSTAChep)
   6'-beta-hydroxy-lovastatin-acid form → 3'-hydroxy-iso-delta-4',5'-hydroxy acid form of lovastatin  (cytosol)

716. release of 3-hydroxy-iso-delta-4,5-hydroxy acid form of lovastatin into bile (No1) (ISOLVSTtbcNo1)
   ATP [cytosol] + H2O [cytosol] + 3'-hydroxy-iso-delta-4',5'-hydroxy acid form of lovastatin [cytosol] + 9.4162e-05 prot_P08183 [extracellular] → ADP [cytosol] + H+ [cytosol] + Pi [cytosol] + 3'-hydroxy-iso-delta-4',5'-hydroxy acid form of lovastatin [extracellular]
   Genes: ABCB1

717. 6HLVSTACIDitr (reversible) (6HLVSTACIDitr_REV)
   6'-beta-hydroxy-lovastatin-acid form [cytosol] → 6'-beta-hydroxy-lovastatin-acid form [endoplasmic reticulum]

718. 6HLVSTACIDitr
   6'-beta-hydroxy-lovastatin-acid form [endoplasmic reticulum] → 6'-beta-hydroxy-lovastatin-acid form [cytosol]

719. uptake of 6-exomethylene-lovastatin by hepatocytes (6MELVSTthep)
   6'-exomethylene-lovastatin lactone form [extracellular] → 6'-exomethylene-lovastatin lactone form [cytosol]

720. uptake of 6-exomethylene-lovastatin by hepatocytes (reversible) (6MELVSTthep_REV)
   6'-exomethylene-lovastatin lactone form [cytosol] → 6'-exomethylene-lovastatin lactone form [extracellular]

721. 6MELVSTitr (reversible) (6MELVSTitr_REV)
   6'-exomethylene-lovastatin lactone form [cytosol] → 6'-exomethylene-lovastatin lactone form [endoplasmic reticulum]

722. 6MELVSTitr
   6'-exomethylene-lovastatin lactone form [endoplasmic reticulum] → 6'-exomethylene-lovastatin lactone form [cytosol]

723. conversion of lactone form of 6-exomethylene-lovastatin to acid form (No1) (6MELACAChepNo1)
   H2O [cytosol] + 6'-exomethylene-lovastatin lactone form [cytosol] + 2.2011e-08 prot_Q15166 [extracellular] → H+ [cytosol] + 6'-exomethylene-lovastatin-acid form [cytosol]
   Genes: PON3

724. 6MELVACIDitr (reversible) (6MELVACIDitr_REV)
   6'-exomethylene-lovastatin-acid form [cytosol] → 6'-exomethylene-lovastatin-acid form [endoplasmic reticulum]

725. 6MELVACIDitr
   6'-exomethylene-lovastatin-acid form [endoplasmic reticulum] → 6'-exomethylene-lovastatin-acid form [cytosol]

726. release of 6-exomethylene-lovastatin-acid form into bile (No1) (6MELVACtbcNo1)
   ATP [cytosol] + H2O [cytosol] + 6'-exomethylene-lovastatin-acid form [cytosol] + 9.4162e-05 prot_P08183 [extracellular] → ADP [cytosol] + H+ [cytosol] + Pi [cytosol] + 6'-exomethylene-lovastatin-acid form [extracellular]
   Genes: ABCB1

727. excretion of 7-alpha-OH-gliclazide into bile (7AHGLZABCt)
   ATP [cytosol] + H2O [cytosol] + 7-alpha-OH-gliclazide [cytosol] → ADP [cytosol] + H+ [cytosol] + Pi [cytosol] + 7-alpha-OH-gliclazide [extracellular]

728. excretion of 7-alpha-OH-gliclazide into hepatic vein (reversible) (7AHGLZtev_REV)
   7-alpha-OH-gliclazide [extracellular] → 7-alpha-OH-gliclazide [cytosol]

729. excretion of 7-alpha-OH-gliclazide into hepatic vein (7AHGLZtev)
   7-alpha-OH-gliclazide [cytosol] → 7-alpha-OH-gliclazide [extracellular]

730. 7AHGLZitr (reversible) (7AHGLZitr_REV)
   7-alpha-OH-gliclazide [cytosol] → 7-alpha-OH-gliclazide [endoplasmic reticulum]

731. 7AHGLZitr
   7-alpha-OH-gliclazide [endoplasmic reticulum] → 7-alpha-OH-gliclazide [cytosol]

732. oxidation of gliclazide to 7-alpha-OH-gliclazide in hepatocytes (7AHGLZhr)
   H+ + NADPH + O2 + Gliclazide → H2O + NADP+ + 7-alpha-OH-gliclazide  (endoplasmic reticulum)

733. excretion of 7-beta-OH-gliclazide into bile (7BHGLZABCt)
   ATP [cytosol] + H2O [cytosol] + 7-beta-OH-gliclazide [cytosol] → ADP [cytosol] + H+ [cytosol] + Pi [cytosol] + 7-beta-OH-gliclazide [extracellular]

734. excretion of 7-beta-OH-gliclazide into hepatic vein (reversible) (7BHGLZtev_REV)
   7-beta-OH-gliclazide [extracellular] → 7-beta-OH-gliclazide [cytosol]

735. excretion of 7-beta-OH-gliclazide into hepatic vein (7BHGLZtev)
   7-beta-OH-gliclazide [cytosol] → 7-beta-OH-gliclazide [extracellular]

736. 7BHGLZitr (reversible) (7BHGLZitr_REV)
   7-beta-OH-gliclazide [cytosol] → 7-beta-OH-gliclazide [endoplasmic reticulum]

737. glucuronidation of 7-beta-OH-gliclazide-glucuronide in hepatocytes (7BHGLZGLChr)
   UDP-glucuronate + 7-beta-OH-gliclazide → H+ + UDP + 7-beta-OH-gliclazide-glucuronide  (endoplasmic reticulum)

738. 7BHGLZGLCitr
   7-beta-OH-gliclazide-glucuronide [endoplasmic reticulum] → 7-beta-OH-gliclazide-glucuronide [cytosol]

739. excretion of 7-beta-OH-gliclazide-glucuronide into bile (7BHGLZGLCABCt)
   ATP [cytosol] + H2O [cytosol] + 7-beta-OH-gliclazide-glucuronide [cytosol] → ADP [cytosol] + H+ [cytosol] + Pi [cytosol] + 7-beta-OH-gliclazide-glucuronide [extracellular]

740. excretion of 7-beta-OH-gliclazide-glucuronide into hepatic vein (reversible) (7BHGLZGLCtev_REV)
   7-beta-OH-gliclazide-glucuronide [extracellular] → 7-beta-OH-gliclazide-glucuronide [cytosol]

741. excretion of 7-beta-OH-gliclazide-glucuronide into hepatic vein (7BHGLZGLCtev)
   7-beta-OH-gliclazide-glucuronide [cytosol] → 7-beta-OH-gliclazide-glucuronide [extracellular]

742. 7BHGLZGLCitr (reversible) (7BHGLZGLCitr_REV)
   7-beta-OH-gliclazide-glucuronide [cytosol] → 7-beta-OH-gliclazide-glucuronide [endoplasmic reticulum]

743. 7BHGLZitr
   7-beta-OH-gliclazide [endoplasmic reticulum] → 7-beta-OH-gliclazide [cytosol]

744. uptake of allopurinol by the enterocytes (ALLOP2tu)
   H+ [extracellular] + allopurinol [extracellular] → H+ [cytosol] + allopurinol [cytosol]
   Genes: SLC28A3

745. uptake of allopurinol by the hepatocytes (reversible) (ALLOPtepvb_REV)
   allopurinol [cytosol] → allopurinol [extracellular]
   Genes: SLC22A7

746. uptake of allopurinol by the enterocytes (ALLOP1tu)
   Na+ [extracellular] + allopurinol [extracellular] → Na+ [cytosol] + allopurinol [cytosol]
   Genes: SLC28A2 or SLC28A1 or SLC28A3

747. oxidation of allopurinol to oxypurinol in hepatocytes (arm) (arm_ALLOPOXDhep)
   H2O + O2 + allopurinol → pmet_ALLOPOXDhep  (cytosol)
   Genes: AOX1 or XDH

748. oxidation of allopurinol to oxypurinol in hepatocytes (No1) (ALLOPOXDhepNo1)
   9.2593e-06 prot_Q06278 [extracellular] + pmet_ALLOPOXDhep [cytosol] → H2O2 [cytosol] + oxypurinol [cytosol]
   Genes: AOX1

749. release of oxypurinol into portal blood (OXYPtepv)
   H+ [cytosol] + oxypurinol [cytosol] → H+ [extracellular] + oxypurinol [extracellular]

750. uptake of oxypurinol by hepatocytes (OXYPthc)
   oxypurinol [extracellular] → oxypurinol [cytosol]
   Genes: SLC22A7

751. uptake of oxypurinol by hepatocytes (reversible) (OXYPthc_REV)
   oxypurinol [cytosol] → oxypurinol [extracellular]
   Genes: SLC22A7

752. release of oxypurinol into portal blood (reversible) (OXYPtepv_REV)
   H+ [extracellular] + oxypurinol [extracellular] → H+ [cytosol] + oxypurinol [cytosol]

753. oxidation of allopurinol to oxypurinol in hepatocytes (No2) (ALLOPOXDhepNo2)
   9.2593e-06 prot_P47989 [extracellular] + pmet_ALLOPOXDhep [cytosol] → H2O2 [cytosol] + oxypurinol [cytosol]
   Genes: XDH

754. uptake of allopurinol by the hepatocytes (ALLOPtepvb)
   allopurinol [extracellular] → allopurinol [cytosol]
   Genes: SLC22A7

755. uptake of acetaminophen-glutathione-conjugate into the enterocytes (ACMPGLUTdt)
   acetaminophen-glutathione-conjugate [extracellular] → acetaminophen-glutathione-conjugate [cytosol]

756. efflux of acetaminophen-glutathione-conjugate from enterocytes into portal blood (ACMPGLUTtep)
   ATP [cytosol] + H2O [cytosol] + acetaminophen-glutathione-conjugate [cytosol] → ADP [cytosol] + H+ [cytosol] + Pi [cytosol] + acetaminophen-glutathione-conjugate [extracellular]
   Genes: ABCC3

757. uptake of acetaminophen-glutathione-conjugate by the hepatocytes (ACMPGLUTthc)
   ATP [cytosol] + H2O [cytosol] + acetaminophen-glutathione-conjugate [extracellular] → ADP [cytosol] + H+ [cytosol] + Pi [cytosol] + acetaminophen-glutathione-conjugate [cytosol]
   Genes: ABCC3

758. ACMPGLUTitr
   acetaminophen-glutathione-conjugate [cytosol] → acetaminophen-glutathione-conjugate [endoplasmic reticulum]

759. ACMPGLUTTRsc
   acetaminophen-glutathione-conjugate → glutamate + cysteine-conjugate-acetaminophen + glycine  (endoplasmic reticulum)

760. CYSACMPitr
   cysteine-conjugate-acetaminophen [endoplasmic reticulum] → cysteine-conjugate-acetaminophen [cytosol]

761. acetylation of cysteine-conjugate-acetaminophen in hepatocytes (CYSACMPAChc)
   acetyl-CoA + cysteine-conjugate-acetaminophen → CoA + H+ + acetaminophen-mercapturate-conjugate/N-acetyl-cysteine-acetaminophen  (cytosol)

762. efflux of acetaminophen-mercapturate-conjugate from enterocytes into portal blood (MERACMPtep)
   ATP [cytosol] + H2O [cytosol] + acetaminophen-mercapturate-conjugate/N-acetyl-cysteine-acetaminophen [cytosol] → ADP [cytosol] + H+ [cytosol] + Pi [cytosol] + acetaminophen-mercapturate-conjugate/N-acetyl-cysteine-acetaminophen [extracellular]
   Genes: ABCC3

763. uptake of acetaminophen-mercapturate-conjugate by the hepatocytes (MERACMPthc)
   ATP [cytosol] + H2O [cytosol] + acetaminophen-mercapturate-conjugate/N-acetyl-cysteine-acetaminophen [extracellular] → ADP [cytosol] + H+ [cytosol] + Pi [cytosol] + acetaminophen-mercapturate-conjugate/N-acetyl-cysteine-acetaminophen [cytosol]
   Genes: ABCC3

764. efflux of cysteine-conjugate-acetaminophen into hepatic vein (CYSAMPtev)
   ATP [cytosol] + H2O [cytosol] + cysteine-conjugate-acetaminophen [cytosol] → ADP [cytosol] + H+ [cytosol] + Pi [cytosol] + cysteine-conjugate-acetaminophen [extracellular]

765. CYSACMPitr (reversible) (CYSACMPitr_REV)
   cysteine-conjugate-acetaminophen [cytosol] → cysteine-conjugate-acetaminophen [endoplasmic reticulum]

766. GLYitr
   glycine [endoplasmic reticulum] → glycine [cytosol]

767. GLYitr (reversible) (GLYitr_REV)
   glycine [cytosol] → glycine [endoplasmic reticulum]

768. ACMPGLUTitr (reversible) (ACMPGLUTitr_REV)
   acetaminophen-glutathione-conjugate [endoplasmic reticulum] → acetaminophen-glutathione-conjugate [cytosol]

769. uptake of acetaminophen-glutathione-conjugate into the enterocytes (reversible) (ACMPGLUTdt_REV)
   acetaminophen-glutathione-conjugate [cytosol] → acetaminophen-glutathione-conjugate [extracellular]

770. efflux of acetaminophen-glucuronide-conjugate from enterocytes into portal blood (ACMPGLUtep)
   ATP [cytosol] + H2O [cytosol] + Acetaminophen glucuronide [cytosol] → ADP [cytosol] + H+ [cytosol] + Pi [cytosol] + Acetaminophen glucuronide [extracellular]
   Genes: ABCC3

771. uptake of acetaminophen-glucuronide-conjugate by the hepatocytes (ACMPGLUthc)
   ATP [cytosol] + H2O [cytosol] + Acetaminophen glucuronide [extracellular] → ADP [cytosol] + H+ [cytosol] + Pi [cytosol] + Acetaminophen glucuronide [cytosol]
   Genes: ABCC3

772. ACMPGLUitr (reversible) (ACMPGLUitr_REV)
   Acetaminophen glucuronide [cytosol] → Acetaminophen glucuronide [endoplasmic reticulum]

773. ACMPGLUitr
   Acetaminophen glucuronide [endoplasmic reticulum] → Acetaminophen glucuronide [cytosol]

774. uptake of acetaminophen by enterocytes (ACMPdt)
   acetaminophen/paracetamol [extracellular] → acetaminophen/paracetamol [cytosol]

775. ACMPitr
   acetaminophen/paracetamol [cytosol] → acetaminophen/paracetamol [endoplasmic reticulum]

776. NAPQIhr
   H+ + NADPH + O2 + acetaminophen/paracetamol → 2 H2O + NADP+ + NAPQI  (endoplasmic reticulum)

777. TMACMPhr
   5 H+ + 6 NADPH + O2 + SAM + NAPQI + PAPS → 5 H2O + 6 NADP+ + SAH + thiomethyl-conjugate-acetaminophen + PAP  (endoplasmic reticulum)

778. glucuronidation of thiomethyl-acetaminophen conjugate in hepatocytes (GTACMPhr)
   UDP-glucuronate + thiomethyl-conjugate-acetaminophen → H+ + UDP + glucuronide-thiomethyl-acetaminophen conjugate  (endoplasmic reticulum)

779. GTACMPitr (reversible) (GTACMPitr_REV)
   glucuronide-thiomethyl-acetaminophen conjugate [endoplasmic reticulum] → glucuronide-thiomethyl-acetaminophen conjugate [cytosol]

780. efflux of glucuronide-thiomethyl-acetaminophen conjugate into hepatic vein (GTACMPtev)
   ATP [cytosol] + H2O [cytosol] + glucuronide-thiomethyl-acetaminophen conjugate [cytosol] → ADP [cytosol] + H+ [cytosol] + Pi [cytosol] + glucuronide-thiomethyl-acetaminophen conjugate [extracellular]

781. GTACMPitr
   glucuronide-thiomethyl-acetaminophen conjugate [cytosol] → glucuronide-thiomethyl-acetaminophen conjugate [endoplasmic reticulum]

782. formation of thiomethyl-sulphoxide-conjugate of acetaminophen in hepatocytes (THSACMPhr)
   H+ + NADPH + O2 + thiomethyl-conjugate-acetaminophen → H2O + NADP+ + thiomethyl-sulphoxide-conjugate-acetaminophen  (endoplasmic reticulum)

783. glucuronidation of thiomethyl-sulphoxide-conjugate of acetaminophen in hepatocytes (TSACMGLUChr)
   UDP-glucuronate + thiomethyl-sulphoxide-conjugate-acetaminophen → H+ + UDP + thiomethyl-sulphoxide-acetaminophen-glucuronide  (endoplasmic reticulum)

784. TSACMGLUCitr (reversible) (TSACMGLUCitr_REV)
   thiomethyl-sulphoxide-acetaminophen-glucuronide [endoplasmic reticulum] → thiomethyl-sulphoxide-acetaminophen-glucuronide [cytosol]

785. efflux of thiomethyl-sulphoxide-acetaminophen-glucuronide into hepatic vein (TSACGLUCtev)
   ATP [cytosol] + H2O [cytosol] + thiomethyl-sulphoxide-acetaminophen-glucuronide [cytosol] → ADP [cytosol] + H+ [cytosol] + Pi [cytosol] + thiomethyl-sulphoxide-acetaminophen-glucuronide [extracellular]

786. TSACMGLUCitr
   thiomethyl-sulphoxide-acetaminophen-glucuronide [cytosol] → thiomethyl-sulphoxide-acetaminophen-glucuronide [endoplasmic reticulum]

787. THSACMPitr
   thiomethyl-sulphoxide-conjugate-acetaminophen [endoplasmic reticulum] → thiomethyl-sulphoxide-conjugate-acetaminophen [cytosol]

788. sulphation of thiomethyl-sulphoxide-conjugate of acetaminophen in hepatocytes (TSACMSULhc)
   PAPS + thiomethyl-sulphoxide-conjugate-acetaminophen → H+ + PAP + thiomethyl-sulphoxide-acetaminophen-sulphate  (cytosol)

789. efflux of thiomethyl-sulphoxide-acetaminophen-sulphate into hepatic vein (TSACMSULtev)
   ATP [cytosol] + H2O [cytosol] + thiomethyl-sulphoxide-acetaminophen-sulphate [cytosol] → ADP [cytosol] + H+ [cytosol] + Pi [cytosol] + thiomethyl-sulphoxide-acetaminophen-sulphate [extracellular]

790. THSACMPitr (reversible) (THSACMPitr_REV)
   thiomethyl-sulphoxide-conjugate-acetaminophen [cytosol] → thiomethyl-sulphoxide-conjugate-acetaminophen [endoplasmic reticulum]

791. TMACMPitr
   thiomethyl-conjugate-acetaminophen [endoplasmic reticulum] → thiomethyl-conjugate-acetaminophen [cytosol]

792. sulphation of thiomethyl-acetaminophen conjugate in hepatocytes (STACMPhc)
   PAPS + thiomethyl-conjugate-acetaminophen → H+ + PAP + sulphate-conjugate of thiomethyl-acetaminophen  (cytosol)

793. efflux of sulphate-thiomethyl-acetaminophen conjugate into hepatic vein (STACMPtev)
   ATP [cytosol] + H2O [cytosol] + sulphate-conjugate of thiomethyl-acetaminophen [cytosol] → ADP [cytosol] + H+ [cytosol] + Pi [cytosol] + sulphate-conjugate of thiomethyl-acetaminophen [extracellular]

794. TMACMPitr (reversible) (TMACMPitr_REV)
   thiomethyl-conjugate-acetaminophen [cytosol] → thiomethyl-conjugate-acetaminophen [endoplasmic reticulum]

795. ACMPitr (reversible) (ACMPitr_REV)
   acetaminophen/paracetamol [endoplasmic reticulum] → acetaminophen/paracetamol [cytosol]

796. uptake of acetaminophen by enterocytes (reversible) (ACMPdt_REV)
   acetaminophen/paracetamol [cytosol] → acetaminophen/paracetamol [extracellular]

797. uptake of acetaminophen by the hepatocytes (ACMPthc)
   ATP [cytosol] + H2O [cytosol] + acetaminophen/paracetamol [extracellular] → ADP [cytosol] + H+ [cytosol] + Pi [cytosol] + acetaminophen/paracetamol [cytosol]
   Genes: ABCC3

798. efflux of acetaminophen by P-gp from the enterocytes into lumen (No1) (ACMPtuNo1)
   ATP [cytosol] + H2O [cytosol] + acetaminophen/paracetamol [cytosol] + 9.4162e-05 prot_P08183 [extracellular] → ADP [cytosol] + H+ [cytosol] + Pi [cytosol] + acetaminophen/paracetamol [extracellular]
   Genes: ABCB1

799. sulphation of acetaminophen in hepatocytes (No1) (ACMPShcNo1)
   PAPS [cytosol] + acetaminophen/paracetamol [cytosol] + 0.0022401 prot_P50225 [extracellular] → H+ [cytosol] + PAP [cytosol] + sulphate-conjugate-acetaminophen [cytosol]
   Genes: SULT1A1

800. efflux of acetaminophen-sulphate into hepatic vein (SULPACMPtev)
   ATP [cytosol] + H2O [cytosol] + sulphate-conjugate-acetaminophen [cytosol] → ADP [cytosol] + H+ [cytosol] + Pi [cytosol] + sulphate-conjugate-acetaminophen [extracellular]
   Genes: ABCC3 or ABCC4

801. oxidation of acetaminophen to 3-OH-acetaminophen in hepatocytes (arm) (arm_3OHACMPhr)
   H+ + NADPH + O2 + acetaminophen/paracetamol → pmet_3OHACMPhr  (endoplasmic reticulum)
   Genes: CYP2E1 or CYP2A6

802. oxidation of acetaminophen to 3-OH-acetaminophen in hepatocytes (No1) (3OHACMPhrNo1)
   1.177e-05 prot_P05181 [extracellular] + pmet_3OHACMPhr [endoplasmic reticulum] → H2O [endoplasmic reticulum] + NADP+ [endoplasmic reticulum] + 3-hydroxy-acetaminophen [endoplasmic reticulum]
   Genes: CYP2E1

803. 3OHACMPitr (reversible) (3OHACMPitr_REV)
   3-hydroxy-acetaminophen [endoplasmic reticulum] → 3-hydroxy-acetaminophen [cytosol]

804. 3OHACMPitr
   3-hydroxy-acetaminophen [cytosol] → 3-hydroxy-acetaminophen [endoplasmic reticulum]

805. oxidation of acetaminophen to 3-OH-acetaminophen in hepatocytes (No2) (3OHACMPhrNo2)
   1.177e-05 prot_P11509 [extracellular] + pmet_3OHACMPhr [endoplasmic reticulum] → H2O [endoplasmic reticulum] + NADP+ [endoplasmic reticulum] + 3-hydroxy-acetaminophen [endoplasmic reticulum]
   Genes: CYP2A6

806. glucuronidation of acetaminophen in hepatocytes (arm) (arm_ACMPGLUChr)
   UDP-glucuronate + acetaminophen/paracetamol → pmet_ACMPGLUChr  (endoplasmic reticulum)
   Genes: UGT1A6 or UGT1A9 or UGT1A1

807. glucuronidation of acetaminophen in hepatocytes (No1) (ACMPGLUChrNo1)
   1.9399e-07 prot_P19224 [extracellular] + pmet_ACMPGLUChr [endoplasmic reticulum] → H+ [endoplasmic reticulum] + UDP [endoplasmic reticulum] + Acetaminophen glucuronide [endoplasmic reticulum]
   Genes: UGT1A6

808. glucuronidation of acetaminophen in hepatocytes (No2) (ACMPGLUChrNo2)
   1.9399e-07 prot_O60656 [extracellular] + pmet_ACMPGLUChr [endoplasmic reticulum] → H+ [endoplasmic reticulum] + UDP [endoplasmic reticulum] + Acetaminophen glucuronide [endoplasmic reticulum]
   Genes: UGT1A9

809. glucuronidation of acetaminophen in hepatocytes (No3) (ACMPGLUChrNo3)
   1.9399e-07 prot_P22309 [extracellular] + pmet_ACMPGLUChr [endoplasmic reticulum] → H+ [endoplasmic reticulum] + UDP [endoplasmic reticulum] + Acetaminophen glucuronide [endoplasmic reticulum]
   Genes: UGT1A1

810. oxidation of AM9 to AM19 (cyclosporine) in hepatocytes (AM19CShr)
   H+ + NADPH + O2 + AM9 (cyclosporine) → H2O + NADP+ + AM19 (cyclosporine)  (endoplasmic reticulum)

811. AM19CSitr
   AM19 (cyclosporine) [endoplasmic reticulum] → AM19 (cyclosporine) [cytosol]

812. efflux of AM19-cyclosporine into bile (AM19CSteb)
   ATP [cytosol] + H2O [cytosol] + AM19 (cyclosporine) [cytosol] → ADP [cytosol] + H+ [cytosol] + Pi [cytosol] + AM19 (cyclosporine) [extracellular]

813. efflux of AM19-cyclosporine into hepatic vein (reversible) (Am19CStev_REV)
   AM19 (cyclosporine) [extracellular] → AM19 (cyclosporine) [cytosol]

814. efflux of AM19-cyclosporine into hepatic vein (Am19CStev)
   AM19 (cyclosporine) [cytosol] → AM19 (cyclosporine) [extracellular]

815. AM19CSitr (reversible) (AM19CSitr_REV)
   AM19 (cyclosporine) [cytosol] → AM19 (cyclosporine) [endoplasmic reticulum]

816. demethylation of AM1A to AM1A4N in hepatocytes (AM1A4NCShc)
   H+ + SAH + AM1A (cyclosporine) → SAM + AM1A4N (cyclosporine)  (cytosol)

817. efflux of AM1A4N-cyclosporine into bile (AM1A4NCSteb)
   ATP [cytosol] + H2O [cytosol] + AM1A4N (cyclosporine) [cytosol] → ADP [cytosol] + H+ [cytosol] + Pi [cytosol] + AM1A4N (cyclosporine) [extracellular]

818. oxidation of AM1c to AM1Ac in hepatocytes (alternative mechanism) (AM1ACCShr)
   O2 + AM1c (cyclosporine) → H+ + H2O + AM1Ac (cyclosporine)  (endoplasmic reticulum)

819. AM1ACCSitr (reversible) (AM1ACCSitr_REV)
   AM1Ac (cyclosporine) [endoplasmic reticulum] → AM1Ac (cyclosporine) [cytosol]

820. efflux of AM1Ac-cyclosporine into hepatic vein (AM1ACCStev)
   AM1Ac (cyclosporine) [cytosol] → AM1Ac (cyclosporine) [extracellular]

821. efflux of AM1Ac-cyclosporine into hepatic vein (reversible) (AM1ACCStev_REV)
   AM1Ac (cyclosporine) [extracellular] → AM1Ac (cyclosporine) [cytosol]

822. AM1ACCSitr
   AM1Ac (cyclosporine) [cytosol] → AM1Ac (cyclosporine) [endoplasmic reticulum]

823. formation of AM1A-cyclosporine in hepatocytes (AM1ACShr)
   NADPH + O2 + AM1AL (cyclosporine) → H2O + NADP+ + AM1A (cyclosporine)  (endoplasmic reticulum)

824. AM1ACSitr
   AM1A (cyclosporine) [endoplasmic reticulum] → AM1A (cyclosporine) [cytosol]

825. efflux of AM1A-cyclosporine into bile (AM1ACSteb)
   ATP [cytosol] + H2O [cytosol] + AM1A (cyclosporine) [cytosol] → ADP [cytosol] + H+ [cytosol] + Pi [cytosol] + AM1A (cyclosporine) [extracellular]

826. efflux of AM1A (cyclosporine) into portal blood (reversible) (AM1ACStep_REV)
   AM1A (cyclosporine) [extracellular] → AM1A (cyclosporine) [cytosol]

827. efflux of AM1A (cyclosporine) into portal blood (AM1ACStep)
   AM1A (cyclosporine) [cytosol] → AM1A (cyclosporine) [extracellular]

828. AM1ACSitr (reversible) (AM1ACSitr_REV)
   AM1A (cyclosporine) [cytosol] → AM1A (cyclosporine) [endoplasmic reticulum]

829. formation of AM1AL-cyclosporine in hepatocytes (AM1ALCShr)
   NADP+ + AM1 (cyclosporine) → H+ + NADPH + AM1AL (cyclosporine)  (cytosol)

830. efflux of AM1AL-cyclosporine into bile (AM1ALCSteb)
   ATP [cytosol] + H2O [cytosol] + AM1AL (cyclosporine) [cytosol] → ADP [cytosol] + H+ [cytosol] + Pi [cytosol] + AM1AL (cyclosporine) [extracellular]

831. efflux of AM1AL (cyclosporine) into portal blood (reversible) (AM1ALCStep_REV)
   AM1AL (cyclosporine) [extracellular] → AM1AL (cyclosporine) [cytosol]

832. efflux of AM1AL (cyclosporine) into portal blood (AM1ALCStep)
   AM1AL (cyclosporine) [cytosol] → AM1AL (cyclosporine) [extracellular]

833. AM1ALCSitr
   AM1AL (cyclosporine) [cytosol] → AM1AL (cyclosporine) [endoplasmic reticulum]

834. AM1ALCSitr (reversible) (AM1ALCSitr_REV)
   AM1AL (cyclosporine) [endoplasmic reticulum] → AM1AL (cyclosporine) [cytosol]

835. demethylation of AM1c9 to AM1c4N9 in hepatocytes (alternative mechanism) (AM1C4N9CShc)
   H+ + SAH + AM1c9 (cyclosporine) → SAM + AM1c4N9 (cyclosporine)  (cytosol)

836. efflux of AM1c4N9-cyclosporine into bile (AM1C4N9CSteb)
   ATP [cytosol] + H2O [cytosol] + AM1c4N9 (cyclosporine) [cytosol] → ADP [cytosol] + H+ [cytosol] + Pi [cytosol] + AM1c4N9 (cyclosporine) [extracellular]

837. oxidation of AM1c to AM1c9 in hepatocytes (alternative mechanism) (AM1C9CShr)
   H+ + NADPH + O2 + AM1c (cyclosporine) → H2O + NADP+ + AM1c9 (cyclosporine)  (endoplasmic reticulum)

838. AM1C9CSitr
   AM1c9 (cyclosporine) [endoplasmic reticulum] → AM1c9 (cyclosporine) [cytosol]

839. efflux of AM1c9-cyclosporine into bile (AM1C9CSteb)
   ATP [cytosol] + H2O [cytosol] + AM1c9 (cyclosporine) [cytosol] → ADP [cytosol] + H+ [cytosol] + Pi [cytosol] + AM1c9 (cyclosporine) [extracellular]

840. efflux of AM1c9-cyclosporine into hepatic vein (reversible) (AM1C9CStev_REV)
   AM1c9 (cyclosporine) [extracellular] → AM1c9 (cyclosporine) [cytosol]

841. efflux of AM1c9-cyclosporine into hepatic vein (AM1C9CStev)
   AM1c9 (cyclosporine) [cytosol] → AM1c9 (cyclosporine) [extracellular]

842. AM1C9CSitr (reversible) (AM1C9CSitr_REV)
   AM1c9 (cyclosporine) [cytosol] → AM1c9 (cyclosporine) [endoplasmic reticulum]

843. oxidation of cyclosporine to AM1c in hepatocytes (AM1CCShr)
   H+ + NADPH + O2 + cyclosporine → H2O + NADP+ + AM1c (cyclosporine)  (endoplasmic reticulum)

844. glucuronidation of AM1c in hepatocytes (AM1CGLChr)
   UDP-glucuronate + AM1c (cyclosporine) → H+ + UDP + AM1c-glucuronide (cyclosporine)  (endoplasmic reticulum)

845. AM1CGLCitr (reversible) (AM1CGLCitr_REV)
   AM1c-glucuronide (cyclosporine) [endoplasmic reticulum] → AM1c-glucuronide (cyclosporine) [cytosol]

846. efflux of AM1c-glucuronide into bile (AM1CGLCteb)
   ATP [cytosol] + H2O [cytosol] + AM1c-glucuronide (cyclosporine) [cytosol] → ADP [cytosol] + H+ [cytosol] + Pi [cytosol] + AM1c-glucuronide (cyclosporine) [extracellular]

847. AM1CGLCitr
   AM1c-glucuronide (cyclosporine) [cytosol] → AM1c-glucuronide (cyclosporine) [endoplasmic reticulum]

848. AM1CCSitr
   AM1c (cyclosporine) [endoplasmic reticulum] → AM1c (cyclosporine) [cytosol]

849. efflux of AM1c-cyclosporine into bile (AM1CCSteb)
   ATP [cytosol] + H2O [cytosol] + AM1c (cyclosporine) [cytosol] → ADP [cytosol] + H+ [cytosol] + Pi [cytosol] + AM1c (cyclosporine) [extracellular]

850. efflux of AM1c-cyclosporine into hepatic vein (reversible) (AM1CCStev_REV)
   AM1c (cyclosporine) [extracellular] → AM1c (cyclosporine) [cytosol]

851. efflux of AM1c-cyclosporine into hepatic vein (AM1CCStev)
   AM1c (cyclosporine) [cytosol] → AM1c (cyclosporine) [extracellular]

852. AM1CCSitr (reversible) (AM1CCSitr_REV)
   AM1c (cyclosporine) [cytosol] → AM1c (cyclosporine) [endoplasmic reticulum]

853. efflux of AM1 (cyclosporine) into portal blood (AM1CSAtep)
   AM1 (cyclosporine) [cytosol] → AM1 (cyclosporine) [extracellular]

854. efflux of AM1 (cyclosporine) into portal blood (reversible) (AM1CSAtep_REV)
   AM1 (cyclosporine) [extracellular] → AM1 (cyclosporine) [cytosol]

855. efflux of AM1-cyclosporine into bile (Am1CSAteb)
   ATP [cytosol] + H2O [cytosol] + AM1 (cyclosporine) [cytosol] → ADP [cytosol] + H+ [cytosol] + Pi [cytosol] + AM1 (cyclosporine) [extracellular]

856. AM1CSAitr (reversible) (AM1CSAitr_REV)
   AM1 (cyclosporine) [cytosol] → AM1 (cyclosporine) [endoplasmic reticulum]

857. AM1CSAitr
   AM1 (cyclosporine) [endoplasmic reticulum] → AM1 (cyclosporine) [cytosol]

858. alternative pathway for formation of AM19 from AM1 in hepatocytes (arm) (arm_AM19CSALThr)
   H+ + NADPH + O2 + AM1 (cyclosporine) → pmet_AM19CSALThr  (endoplasmic reticulum)
   Genes: CYP3A5 or CYP3A4

859. alternative pathway for formation of AM19 from AM1 in hepatocytes (No1) (AM19CSALThrNo1)
   2.1786e-05 prot_P20815 [extracellular] + pmet_AM19CSALThr [endoplasmic reticulum] → H2O [endoplasmic reticulum] + NADP+ [endoplasmic reticulum] + AM19 (cyclosporine) [endoplasmic reticulum]
   Genes: CYP3A5

860. alternative pathway for formation of AM19 from AM1 in hepatocytes (No2) (AM19CSALThrNo2)
   2.1786e-05 prot_P08684 [extracellular] + pmet_AM19CSALThr [endoplasmic reticulum] → H2O [endoplasmic reticulum] + NADP+ [endoplasmic reticulum] + AM19 (cyclosporine) [endoplasmic reticulum]
   Genes: CYP3A4

861. demethylation of AM9 to AM4N9 in hepatocytes (AM4N9CShc)
   H+ + SAH + AM9 (cyclosporine) → SAM + AM4N9 (cyclosporine)  (cytosol)

862. efflux of AM4N9-cyclosporine into hepatic vein (AM4N9CStev)
   AM4N9 (cyclosporine) [cytosol] → AM4N9 (cyclosporine) [extracellular]

863. efflux of AM4N9-cyclosporine into hepatic vein (reversible) (AM4N9CStev_REV)
   AM4N9 (cyclosporine) [extracellular] → AM4N9 (cyclosporine) [cytosol]

864. efflux of AM4N9-cyclosporine into bile (AM4NC9CSteb)
   ATP [cytosol] + H2O [cytosol] + AM4N9 (cyclosporine) [cytosol] → ADP [cytosol] + H+ [cytosol] + Pi [cytosol] + AM4N9 (cyclosporine) [extracellular]

865. AM4N9CSitr (reversible) (AM4N9CSitr_REV)
   AM4N9 (cyclosporine) [cytosol] → AM4N9 (cyclosporine) [endoplasmic reticulum]

866. AM4N9CSitr
   AM4N9 (cyclosporine) [endoplasmic reticulum] → AM4N9 (cyclosporine) [cytosol]

867. oxidation of AM4N to AM4N9 in hepatocytes (AM4N9CShr)
   H+ + NADPH + O2 + AM4N (cyclosporine) → H2O + NADP+ + AM4N9 (cyclosporine)  (endoplasmic reticulum)

868. demethylation of cyclosporine to AM4N in hepatocytes (AM4NCShr)
   H+ + SAH + cyclosporine → SAM + AM4N (cyclosporine)  (cytosol)

869. efflux of AM4N-cyclosporine into bile (AM4NCSteb)
   ATP [cytosol] + H2O [cytosol] + AM4N (cyclosporine) [cytosol] → ADP [cytosol] + H+ [cytosol] + Pi [cytosol] + AM4N (cyclosporine) [extracellular]

870. efflux of AM4N (cyclosporine) into portal blood (reversible) (AM4NCStep_REV)
   AM4N (cyclosporine) [extracellular] → AM4N (cyclosporine) [cytosol]

871. efflux of AM4N (cyclosporine) into portal blood (AM4NCStep)
   AM4N (cyclosporine) [cytosol] → AM4N (cyclosporine) [extracellular]

872. AM4NCSitr
   AM4N (cyclosporine) [cytosol] → AM4N (cyclosporine) [endoplasmic reticulum]

873. AM4NCSitr (reversible) (AM4NCSitr_REV)
   AM4N (cyclosporine) [endoplasmic reticulum] → AM4N (cyclosporine) [cytosol]

874. efflux of AM9-cyclosporine into bile (AM9CSAteb)
   ATP [cytosol] + H2O [cytosol] + AM9 (cyclosporine) [cytosol] → ADP [cytosol] + H+ [cytosol] + Pi [cytosol] + AM9 (cyclosporine) [extracellular]

875. efflux of AM9 (cyclosporine) into portal blood (reversible) (AM9CSAtep_REV)
   AM9 (cyclosporine) [extracellular] → AM9 (cyclosporine) [cytosol]

876. efflux of AM9 (cyclosporine) into portal blood (AM9CSAtep)
   AM9 (cyclosporine) [cytosol] → AM9 (cyclosporine) [extracellular]

877. AM9CSAitr (reversible) (AM9CSAitr_REV)
   AM9 (cyclosporine) [cytosol] → AM9 (cyclosporine) [endoplasmic reticulum]

878. AM9CSAitr
   AM9 (cyclosporine) [endoplasmic reticulum] → AM9 (cyclosporine) [cytosol]

879. excretion of carboxy-gliclazide into bile (CRGLZABCt)
   ATP [cytosol] + H2O [cytosol] + carboxy-gliclazide [cytosol] → ADP [cytosol] + H+ [cytosol] + Pi [cytosol] + carboxy-gliclazide [extracellular]

880. excretion of carboxy-gliclazide into hepatic vein (reversible) (CRGLZtev_REV)
   carboxy-gliclazide [extracellular] → carboxy-gliclazide [cytosol]

881. excretion of carboxy-gliclazide into hepatic vein (CRGLZtev)
   carboxy-gliclazide [cytosol] → carboxy-gliclazide [extracellular]

882. CRGLZitr (reversible) (CRGLZitr_REV)
   carboxy-gliclazide [cytosol] → carboxy-gliclazide [endoplasmic reticulum]

883. CRGLZitr
   carboxy-gliclazide [endoplasmic reticulum] → carboxy-gliclazide [cytosol]

884. oxidation of methyl-hydroxy-gliclazide to carboxy-gliclazide in hepatocytes (CRGLZhr)
   O2 + Methyl-hydroxy-gliclazide → H+ + H2O + carboxy-gliclazide  (endoplasmic reticulum)

885. conjugation of cyclosporine with sulphate for excretion in hepatocytes (CSASULPhc)
   PAPS + cyclosporine → H+ + PAP + cyclosporine-sulphate  (cytosol)

886. efflux of cyclosporine-sulphate into bile (CSASULPteb)
   ATP [cytosol] + H2O [cytosol] + cyclosporine-sulphate [cytosol] → ADP [cytosol] + H+ [cytosol] + Pi [cytosol] + cyclosporine-sulphate [extracellular]

887. efflux of cyclosporine-sulphate into hepatic vein (reversible) (CSASULPtev_REV)
   cyclosporine-sulphate [extracellular] → cyclosporine-sulphate [cytosol]

888. efflux of cyclosporine-sulphate into hepatic vein (CSASULPtev)
   cyclosporine-sulphate [cytosol] → cyclosporine-sulphate [extracellular]

889. uptake of cyclosporine by the enterocytes (CSAtd)
   cyclosporine [extracellular] → cyclosporine [cytosol]

890. CSAitr
   cyclosporine [cytosol] → cyclosporine [endoplasmic reticulum]

891. CSAitr (reversible) (CSAitr_REV)
   cyclosporine [endoplasmic reticulum] → cyclosporine [cytosol]

892. uptake of cyclosporine by the enterocytes (reversible) (CSAtd_REV)
   cyclosporine [cytosol] → cyclosporine [extracellular]

893. efflux of cyclosporine by P-gp from the enterocytes into lumen (No1) (CSAtuNo1)
   ATP [cytosol] + H2O [cytosol] + cyclosporine [cytosol] + 9.4162e-05 prot_P08183 [extracellular] → ADP [cytosol] + H+ [cytosol] + Pi [cytosol] + cyclosporine [extracellular]
   Genes: ABCB1

894. oxidation of cyclosporine to AM1 in hepatocytes (arm) (arm_AM1CSAhr)
   H+ + NADPH + O2 + cyclosporine → pmet_AM1CSAhr  (endoplasmic reticulum)
   Genes: CYP3A5 or CYP3A4

895. oxidation of cyclosporine to AM1 in hepatocytes (No1) (AM1CSAhrNo1)
   2.1786e-05 prot_P20815 [extracellular] + pmet_AM1CSAhr [endoplasmic reticulum] → H2O [endoplasmic reticulum] + NADP+ [endoplasmic reticulum] + AM1 (cyclosporine) [endoplasmic reticulum]
   Genes: CYP3A5

896. oxidation of cyclosporine to AM1 in hepatocytes (No2) (AM1CSAhrNo2)
   2.1786e-05 prot_P08684 [extracellular] + pmet_AM1CSAhr [endoplasmic reticulum] → H2O [endoplasmic reticulum] + NADP+ [endoplasmic reticulum] + AM1 (cyclosporine) [endoplasmic reticulum]
   Genes: CYP3A4

897. oxidation of cyclosporine to AM9 in hepatocytes (arm) (arm_AM9CSAhr)
   H+ + NADPH + O2 + cyclosporine → pmet_AM9CSAhr  (endoplasmic reticulum)
   Genes: CYP3A5 or CYP3A4

898. oxidation of cyclosporine to AM9 in hepatocytes (No1) (AM9CSAhrNo1)
   2.1786e-05 prot_P20815 [extracellular] + pmet_AM9CSAhr [endoplasmic reticulum] → H2O [endoplasmic reticulum] + NADP+ [endoplasmic reticulum] + AM9 (cyclosporine) [endoplasmic reticulum]
   Genes: CYP3A5

899. oxidation of cyclosporine to AM9 in hepatocytes (No2) (AM9CSAhrNo2)
   2.1786e-05 prot_P08684 [extracellular] + pmet_AM9CSAhr [endoplasmic reticulum] → H2O [endoplasmic reticulum] + NADP+ [endoplasmic reticulum] + AM9 (cyclosporine) [endoplasmic reticulum]
   Genes: CYP3A4

900. excretion of dehydro-gliclazide into bile (DHGLZABCt)
   ATP [cytosol] + H2O [cytosol] + dehydro-gliclazide [cytosol] → ADP [cytosol] + H+ [cytosol] + Pi [cytosol] + dehydro-gliclazide [extracellular]

901. excretion of dehydro-gliclazide into hepatic vein (reversible) (DHGLZtev_REV)
   dehydro-gliclazide [extracellular] → dehydro-gliclazide [cytosol]

902. excretion of dehydro-gliclazide into hepatic vein (DHGLZtev)
   dehydro-gliclazide [cytosol] → dehydro-gliclazide [extracellular]

903. dehydrogenation of gliclazide to dehydro-gliclazide in hepatocytes (DHGLZhc)
   NADP+ + Gliclazide → H+ + NADPH + dehydro-gliclazide  (cytosol)

904. formation of epoxy derivative of tacrolimus in hepatocytes (EPOXTAChr)
   3 H+ + O2 + 3 SAH + Tacrolimus → 3 SAM + 31-O-Desmethyl,19-Hydroxy,37, 39-Epoxy-tacrolimus  (endoplasmic reticulum)

905. EPOXTACitr (reversible) (EPOXTACitr_REV)
   31-O-Desmethyl,19-Hydroxy,37, 39-Epoxy-tacrolimus [endoplasmic reticulum] → 31-O-Desmethyl,19-Hydroxy,37, 39-Epoxy-tacrolimus [cytosol]

906. efflux of 31-O-Desmethyl,19-Hydroxy,37, 39-Epoxy-tacrolimus into bile (EPOXTACteb)
   ATP [cytosol] + H2O [cytosol] + 31-O-Desmethyl,19-Hydroxy,37, 39-Epoxy-tacrolimus [cytosol] → ADP [cytosol] + H+ [cytosol] + Pi [cytosol] + 31-O-Desmethyl,19-Hydroxy,37, 39-Epoxy-tacrolimus [extracellular]

907. exit of 31-O-Desmethyl,19-Hydroxy,37, 39-Epoxy-tacrolimus into hepatic vein (EPOXTACtev)
   31-O-Desmethyl,19-Hydroxy,37, 39-Epoxy-tacrolimus [cytosol] → 31-O-Desmethyl,19-Hydroxy,37, 39-Epoxy-tacrolimus [extracellular]

908. EPOXTACitr
   31-O-Desmethyl,19-Hydroxy,37, 39-Epoxy-tacrolimus [cytosol] → 31-O-Desmethyl,19-Hydroxy,37, 39-Epoxy-tacrolimus [endoplasmic reticulum]

909. glucuronidation of des-isopropyl-dihydro-fluvastatin-tetranor (FVSTETGLUhc)
   UDP-glucuronate + des-isopropyl-dihydro-fluvastatin-tetranor → H+ + UDP + des-isopropyl-dihydro-fluvastatin-tetranor-glucuronide  (endoplasmic reticulum)